methyl parathion degradation in an organism or community that the file does not name
Subsystem of bin1 (pavan-kumar-s/community_modelling), a genome-scale metabolic model of an organism or community that the file does not name. It holds 3 reactions and 2 genes.

- H2O + DNTP <=> H+ + PNP + DETP in the cytosol. rxn03721 (EC 3.1.8.1), encoded by NODE_32_83987_85309 or NODE_43_4116_2794. KEGG R05421; MetaNetX MNXR109569.
- H2O + Paraoxon <=> H+ + PNP + Diethylphosphoric acid in the cytosol. rxn03837 (EC 3.1.8.1), encoded by NODE_32_83987_85309 or NODE_43_4116_2794. KEGG R05548; MetaNetX MNXR109675.
- H2O + Aryl dialkyl phosphate <=> H+ + Phenol + Dialkyl phosphate in the cytosol. rxn11584 (EC 3.1.8.1), encoded by NODE_32_83987_85309 or NODE_43_4116_2794. KEGG R03979; MetaNetX MNXR108565.